Path2Models BMID000000142328: Peptidoglycan biosynthesis
Organism: Neisseria meningitidis serogroup B (strain alpha710)
14 reactions and 10 genes.
The model assigns no subsystems; reactions are grouped by the KEGG pathway of their KEGG reaction, so a group may be only a fragment of its pathway. Arrows are two-way because the pipeline did not curate directions.

1. UDP-N-acetylmuramoyl-L-alanyl-D-glutamyl-meso-2,6-diaminoheptanedioate:D-alanyl-D-alanine ligase(ADP-forming) (MNXR5251_i), EC 6.3.2.10, 6.3.2.15
   H(+) + UDP-N-acetylmuramoyl-L-alanyl-D-glutamyl-6-carboxy-L-lysyl-D-alanyl-D-alanine + ADP + phosphate <=> UDP-N-acetylmuramoyl-L-alanyl-D-gamma-glutamyl-meso-2,6-diaminoheptanedioate(4-) + ATP + D-alanyl-D-alanine  (intracellular)
   Genes: NMBB_0457
   KEGG R04617

2. D-alanine:D-alanine ligase (ADP-forming) (MNXR614_i), EC 6.3.2.4
   H(+) + D-alanyl-D-alanine + ADP + phosphate <=> 2 D-alanine zwitterion + ATP  (intracellular)
   Genes: NMBB_0465
   KEGG R01150

3. UDP-N-acetylmuramoyl-L-alanyl-D-glutamyl-L-lysine:alanyl-D-alanine ligase (ADP-forming) (MNXR56012_i), EC 6.3.2.10
   H(+) + ADP + UDP-N-acetyl-alpha-D-muramoyl-L-alanyl-gamma-D-glutamyl-L-lysyl-D-alanyl-D-alanine + phosphate <=> ATP + D-alanyl-D-alanine + UDP-N-acetylmuramoyl-L-alanyl-D-gamma-glutamyl-L-lysine(3-)  (intracellular)
   Genes: NMBB_0457
   KEGG R04573

4. UDP-N-acetylmuramoyl-L-alanyl-D-glutamate:(L)-meso-2,6-diaminoheptanedioate gamma-ligase (ADP-forming) (MNXR5186_i), EC 6.3.2.13
   H(+) + UDP-N-acetylmuramoyl-L-alanyl-D-gamma-glutamyl-meso-2,6-diaminoheptanedioate(4-) + ADP + phosphate <=> ATP + meso-2,6-diaminopimelic acid dizwitterion + UDP-N-acetylmuramoyl-L-alanyl-D-glutamate(4-)  (intracellular)
   Genes: NMBB_0456
   KEGG R02788

5. UDP-N-acetylmuramoyl-L-alanine:D-glutamate ligase(ADP-forming) (MNXR5205_i), EC 6.3.2.9
   H(+) + ADP + phosphate + UDP-N-acetylmuramoyl-L-alanyl-D-glutamate(4-) <=> UDP-N-acetylmuramoyl-L-alaninate(3-) + ATP + D-glutamate  (intracellular)
   Genes: NMBB_0461
   KEGG R02783

6. UDP-N-acetylmuramate:L-alanine ligase (ADP-forming) (MNXR55986_i), EC 6.3.2.8
   H(+) + UDP-N-acetylmuramoyl-L-alaninate(3-) + ADP + phosphate <=> ATP + L-alanine zwitterion + UDP-N-acetyl-alpha-D-muramate  (intracellular)
   Genes: NMBB_0464
   KEGG R03193

7. UDP-N-acetylmuramate:NADP+ oxidoreductase (MNXR56251_i), EC 1.1.1.158
   H(+) + NADH(2-) + UDP-N-acetyl-3-O-(1-carboxylatovinyl)-alpha-D-glucosamine <=> UDP-N-acetyl-alpha-D-muramate + NAD(+)  (intracellular)
   Genes: NMBB_0916
   KEGG R03191

8. UDP-N-acetylmuramate:NADP+ oxidoreductase (MNXR55988_i), EC 1.1.1.158
   H(+) + UDP-N-acetyl-3-O-(1-carboxylatovinyl)-alpha-D-glucosamine + NADPH <=> NADP(+) + UDP-N-acetyl-alpha-D-muramate  (intracellular)
   Genes: NMBB_0916
   KEGG R03192

9. undecaprenyl-diphosphate phosphohydrolase (MNXR56541_i), EC 3.6.1.27
   H2O + Undecaprenyl diphosphate <=> H(+) + ditrans,octacis-undecaprenyl phosphate + phosphate  (intracellular)
   Genes: NMBB_0450
   KEGG R05627

10. UDPMurAc(oyl-L-Ala-D-gamma-Glu-L-Lys-D-Ala-D-Ala):undecaprenyl-phosphate phospho-N-acetylmuramoyl-pentapeptide-transferase (MNXR59903_i), EC 2.7.8.13
   undecaprenyldiphosphonato-N-acetylmuramoyl-L-alanyl-D-gamma-glutamyl-L-lysyl-D-alanyl-D-alanine + UMP(2-) <=> UDP-N-acetyl-alpha-D-muramoyl-L-alanyl-gamma-D-glutamyl-L-lysyl-D-alanyl-D-alanine + ditrans,octacis-undecaprenyl phosphate  (intracellular)
   Genes: NMBB_0459
   KEGG R05629

11. UDP-N-acetylmuramoyl-L-alanyl-gamma-D-glutamyl-meso-2,6-diaminopimeloyl-D-alanyl-D-alanine:undecaprenyl-phosphate phospho-N-acetylmuramoyl-pentapeptide-transferase (MNXR36199_i), EC 2.7.8.13
   UDP-N-acetylmuramoyl-L-alanyl-D-glutamyl-6-carboxy-L-lysyl-D-alanyl-D-alanine + ditrans,octacis-undecaprenyl phosphate <=> N-acetylmuramoyl-L-alanyl-D-glutamyl-meso-2,6-diaminopimelyl-D-alanyl-D-alanine-diphosphoundecaprenol + UMP(2-)  (intracellular)
   Genes: NMBB_0459
   KEGG R05630

12. UDP-N-acetyl-D-glucosamine:undecaprenyl-diphospho-N-acetylmuramoyl-L-alanyl-gamma-D-glutamyl-meso-2,6-diaminopimeloyl-D-alanyl-D-alanine 4-beta-N-acetylglucosaminlytransferase (MNXR55985_i), EC 2.4.1.227
   H(+) + N-acetylmuramoyl-L-alanyl-D-glutamyl-meso-2,6-diaminopimelyl-D-alanyl-D-alanine-diphosphoundecaprenyl-N-acetylglucosamine + UDP <=> N-acetylmuramoyl-L-alanyl-D-glutamyl-meso-2,6-diaminopimelyl-D-alanyl-D-alanine-diphosphoundecaprenol + UDP-N-acetyl-alpha-D-glucosamine(2-)  (intracellular)
   Genes: NMBB_0463
   KEGG R05032, R06174

13. Phosphoenolpyruvate:UDP-N-acetyl-D-glucosamine 1-carboxyvinyl-transferase (MNXR55980_i), EC 2.5.1.7
   UDP-N-acetyl-alpha-D-glucosamine(2-) + phosphoenolpyruvate <=> UDP-N-acetyl-3-O-(1-carboxylatovinyl)-alpha-D-glucosamine + phosphate  (intracellular)
   Genes: NMBB_0013
   KEGG R00660

14. UDP-N-acetyl-D-glucosamine:N-acetyl-alpha-D-muramyl(oyl-L-Ala-gamma-D-Glu-L-Lys-D-Ala-D-Ala)-diphosphoundecaprenol 4-beta-N-acetylglucosaminlytransferase (MNXR55984_i), EC 2.4.1.227
   H(+) + undecaprenyldiphosphonato-N-acetyl-(N-acetylglucosaminyl)muramoyl-L-alanyl-gamma-D-glutamyl-L-lysyl-D-alanyl-D-alanine + UDP <=> undecaprenyldiphosphonato-N-acetylmuramoyl-L-alanyl-D-gamma-glutamyl-L-lysyl-D-alanyl-D-alanine + UDP-N-acetyl-alpha-D-glucosamine(2-)  (intracellular)
   Genes: NMBB_0463
   KEGG R05662, R06173